Organism: Homo sapiens
Category: Metabolite Pathway / Metabolic

## Description
A triglyceride (TG, triacylglycerol, TAG, or triacylglyceride) is an ester derived from glycerol and three fatty acids. Triglycerides are the main constituents of body fat in humans and other animals, as well as vegetable fat. They are also present in the blood to enable the bidirectional transference of adipose fat and blood glucose from the liver, and are a major component of human skin oils. (Wikipedia) De novo biosynthesis of triglycerides is also known as the phosphatidic acid pathway, and it is mainly associated with the liver and adipose tissue. All membrane-localized enzymes are coloured dark green in the image. First, dihydroxyacetone phosphate (or glycerone phosphate) from glycolysis is used by the cytosolic enzyme glycerol-3-phosphate dehydrogenase [NAD(+)] to synthesize sn-glycerol 3-phosphate. Second, the mitochondrial outer membrane enzyme glycerol-3-phosphate acyltransferase esterifies an acyl-group to the sn-1 position of sn-glycerol 3-phosphate to form 1-acyl-sn-glycerol 3-phosphate (lysophosphatidic acid or LPA). The next three steps are localized to the endoplasmic reticulum membrane. The enzyme 1-acyl-sn-glycerol-3-phosphate acyltransferase converts LPA into phosphatidic acid (1,2-diacyl-sn-glycerol 3-phosphate) by esterifying an acyl-group to the sn-2 position of the glycerol backbone. Next, magnesium-dependent phosphatidate phosphatase catalyzes the conversion of phosphatidic acid into diacylglycerol. Last, the enzyme diacylglycerol O-acyltransferase synthesizes triacylglycerol from diacylglycerol and a fatty acyl-CoA.

## Proteins
Glycerol-3-phosphate acyltransferase 1, mitochondrial (GPAM, Q9HCL2); Glycerol-3-phosphate dehydrogenase [NAD(+)], cytoplasmic (GPD1, P21695); 1-acyl-sn-glycerol-3-phosphate acyltransferase alpha (AGPAT1, Q99943); Diacylglycerol O-acyltransferase 1 (DGAT1, O75907); Phosphatidate phosphatase LPIN1 (LPIN1, Q14693)

## Metabolites
Adrenoyl-CoA; Arachidonyl-CoA; Coenzyme A; DG(20:2(11Z,14Z)/20:4(5Z,8Z,11Z,14Z)/0:0); Dihydroxyacetone phosphate; Eicosadienoyl-CoA; Glycerol 3-phosphate; Hydrogen Ion; LPA(20:2(11Z,14Z)/0:0); NAD; NADH; PA(20:2(11Z,14Z)/20:4(5Z,8Z,11Z,14Z)); Phosphate; TG(20:2(11Z,14Z)/20:4(5Z,8Z,11Z,14Z)/22:4(7Z,10Z,13Z,16Z)); Water

## Reactions and transport
1. NADH + Dihydroxyacetone phosphate + Hydrogen Ion => NAD + Glycerol 3-phosphate; catalysed by Glycerol-3-phosphate dehydrogenase [NAD(+)], cytoplasmic (GPD1)
2. Eicosadienoyl-CoA + Glycerol 3-phosphate => Coenzyme A + LPA(20:2(11Z,14Z)/0:0); catalysed by Glycerol-3-phosphate acyltransferase 1, mitochondrial (GPAM)
3. Arachidonyl-CoA + LPA(20:2(11Z,14Z)/0:0) => Coenzyme A + PA(20:2(11Z,14Z)/20:4(5Z,8Z,11Z,14Z)); catalysed by 1-acyl-sn-glycerol-3-phosphate acyltransferase alpha (AGPAT1)
4. Water + PA(20:2(11Z,14Z)/20:4(5Z,8Z,11Z,14Z)) => DG(20:2(11Z,14Z)/20:4(5Z,8Z,11Z,14Z)/0:0) + Phosphate; catalysed by Phosphatidate phosphatase LPIN1 (LPIN1)
5. DG(20:2(11Z,14Z)/20:4(5Z,8Z,11Z,14Z)/0:0) + Adrenoyl-CoA => Coenzyme A + TG(20:2(11Z,14Z)/20:4(5Z,8Z,11Z,14Z)/22:4(7Z,10Z,13Z,16Z)); catalysed by Diacylglycerol O-acyltransferase 1 (DGAT1)

## Linked pathways
Glycolysis via Dihydroxyacetone phosphate

## References
PMID 18238778, PMID 21873652, PMID 16214399, PMID 8944226, PMID 24549054, PMID 7772607, PMID 14702039, PMID 17974005

Pathway: De Novo Triacylglycerol Biosynthesis TG(20:2(11Z,14Z)/20:4(5Z,8Z,11Z,14Z)/22:4(7Z,10Z,13Z,16Z)) (SMP0034720, PW035622)